One subsystem of Path2Models BMID000000141614, a genome-scale metabolic model of Acetobacter pasteurianus IFO 3283-22: 26 reactions and 35 genes.
The model assigns no subsystems; reactions are grouped by the KEGG pathway of their KEGG reaction, so a group may be only a fragment of its pathway. Arrows are two-way because the pipeline did not curate directions.

reaction | equation | compartment | EC | gene rule | PMID
D-fructose-1,6-bisphosphate D-glyceraldehyde-3-phosphate-lyase (glycerone-phosphate-forming) | D-fructofuranose 1,6-bisphosphate(4-) <=> D-glyceraldehyde 3-phosphate + glycerone phosphate | intracellular | 4.1.2.13 | APA22_02600 | -
D-Fructose-1,6-bisphosphate 1-phosphohydrolase | H2O + D-fructofuranose 1,6-bisphosphate(4-) <=> beta-D-fructofuranose 6-phosphate(2-) + phosphate | intracellular | 3.1.3.11 | APA22_21350 | -
ATP:D-fructose-6-phosphate 1-phosphotransferase | H(+) + D-fructofuranose 1,6-bisphosphate(4-) + ADP <=> ATP + beta-D-fructofuranose 6-phosphate(2-) | intracellular | 2.7.1.11 | APA22_21350 | -
3-Phosphoserine:2-oxoglutarate aminotransferase | 2-oxoglutarate + O-phospho-L-serine <=> 3-phospho-hydroxypyruvate + L-glutamate | intracellular | 2.6.1.52 | APA22_00230 | -
3-Phospho-D-glycerate:NAD+ 2-oxidoreductase | H(+) + NADH(2-) + 3-phospho-hydroxypyruvate <=> 3-phospho-D-glycerate + NAD(+) | intracellular | 1.1.1.95 | APA22_11910 | -
2-Phospho-D-glycerate 2,3-phosphomutase | 3-phospho-D-glycerate <=> 2-phospho-D-glycerate | intracellular | 5.4.2.1, 5.4.2.4 | APA22_04130 or APA22_09840 | -
2-phospho-D-glycerate hydro-lyase (phosphoenolpyruvate-forming) | H2O + phosphoenolpyruvate <=> 2-phospho-D-glycerate | intracellular | 4.2.1.11 | APA22_10980 | -
D-Glycerate:NAD+ 2-oxidoreductase | H(+) + NADH(2-) + 3-hydroxypyruvate <=> D-glycerate + NAD(+) | intracellular | 1.1.1.26, 1.1.1.29, 1.1.1.79, 1.1.1.81 | APA22_00840 or APA22_05700 | -
Formate:NAD+ oxidoreductase | formate + NAD(+) <=> NADH(2-) + CO(2) | intracellular | 1.2.1.2 | APA22_14840 or APA22_14850 or APA22_14860 | -
phosphate:oxaloacetate carboxy-lyase (adding phosphate;phosphoenolpyruvate-forming) | H(+) + oxaloacetate + phosphate <=> CO(2) + H2O + phosphoenolpyruvate | intracellular | 4.1.1.31 | APA22_16650 | -
pyruvate:ferredoxin 2-oxidoreductase (CoA-acetylating) | H(+) + CO(2) + reduced ferredoxin + acetyl-CoA(4-) <=> CoA + oxidized ferredoxin + pyruvate | intracellular | 1.2.7.-, 1.2.7.1 | APA22_05940 or APA22_05950 or APA22_05960 or APA22_07680 or APA22_12150 or APA22_12160 or APA22_12170 or APA22_12180 or APA22_14730 | -
ATP:pyruvate,water phosphotransferase | H2O + pyruvate + ATP <=> 2 H(+) + AMP + phosphoenolpyruvate + phosphate | intracellular | 2.7.9.2 | APA22_06160 | -
formate:NADP+ oxidoreductase | formate + NADP(+) <=> CO(2) + NADPH | intracellular | 1.2.1.2, 1.2.1.43 | APA22_14840 or APA22_14850 or APA22_14860 | -
S-(hydroxymethyl)glutathione dehydrogenase | H(+) + NADH(2-) + S-formylglutathionate(1-) <=> S-(hydroxymethyl)glutathione(1-) + NAD(+) | intracellular | 1.-.-.-, 1.1.1.284 | APA22_12700 | -
methanol:NAD+ oxidoreductase | H(+) + NADH(2-) + formaldehyde <=> methanol + NAD(+) | intracellular | 1.1.1.244 | APA22_13180 | -
Methanol:oxygen oxidereductase | hydrogen peroxide + formaldehyde <=> methanol + dioxygen | intracellular | 1.1.3.13 | APA22_13180 | -
methanol:ferricytochrome-c oxidoreductase | 2 H(+) + 2 ferrocytochrome c + formaldehyde <=> methanol + 2 ferricytochrome c | intracellular | 1.1.2.7 | APA22_13180 | -
O-phospho-L-serine phosphohydrolase | H2O + O-phospho-L-serine <=> L-serine + phosphate | intracellular | 3.1.3.2, 3.1.3.26, 3.1.3.3, 3.1.3.8 | APA22_19290 | -
5,10-Methylenetetrahydrofolate:glycine hydroxymethyltransferase | (6R)-5,10-methylenetetrahydrofolate + H2O + glycine <=> L-serine + (6S)-5,6,7,8-tetrahydrofolate | intracellular | 2.1.2.1 | APA22_19360 or APA22_24240 | -
5,10-methylenetetrahydromethanopterin:glycine hydroxymethyltransferase | H2O + glycine + 5,10-methylenetetrahydromethanopterin(3-) <=> L-serine + 5,6,7,8-tetrahydromethanopterin(3-) | intracellular | 2.1.2.-, 2.1.2.1 | APA22_19360 | -
L-Serine:glyoxylate aminotransferase | L-serine + glyoxylate <=> glycine + 3-hydroxypyruvate | intracellular | 2.6.1.45 | APA22_19360 | -
acetyl-CoA:phosphate acetyltransferase | CoA + acetyl phosphate(2-) <=> acetyl-CoA(4-) + phosphate | intracellular | 2.3.1.8 | APA22_14710 | -
Acetate:CoA ligase (AMP-forming) | diphosphate(3-) + AMP + acetyl-CoA(4-) <=> CoA + acetate + ATP | intracellular | 6.2.1.1 | APA22_03620 or APA22_07080 | -
ATP:acetate phosphotransferase | acetyl phosphate(2-) + ADP <=> acetate + ATP | intracellular | 2.7.2.1, 2.7.2.15 | APA22_14700 | -
S-Formylglutathione hydrolase | H2O + S-formylglutathionate(1-) <=> H(+) + formate + glutathione | intracellular | 3.1.2.12 | APA22_10150 | -
methylamine:amicyanin oxidoreductase (deaminating) | NH4(+) + a reduced amicyanin + formaldehyde <=> Amicyanin + H2O + methylammonium | intracellular | 1.4.9.1 | APA22_04540 or APA22_04570 | -

Genes: APA22_02600, APA22_10980, APA22_04130, APA22_09840, APA22_21350, APA22_03620, APA22_07080, APA22_11910, APA22_00230, APA22_19290, APA22_19360, APA22_24240, APA22_00840, APA22_05700, APA22_14710, APA22_14700, APA22_16650, APA22_14840, APA22_14850, APA22_14860, APA22_10150, APA22_12700, APA22_04540, APA22_04570, APA22_13180, APA22_05940, APA22_05950, APA22_05960, APA22_07680, APA22_12150, APA22_12160, APA22_12170, APA22_12180, APA22_14730, APA22_06160

Subsystem: Methane metabolism